One subsystem of iNpar (maureencarey/paradigm), a genome-scale metabolic model of an organism or community that the file does not name: 3 reactions.
The model file names no subsystems; reactions are grouped by the subsystem or pathway that their identifiers have in BiGG, VMH, KEGG or MetaCyc, so a group may be only a fragment of its pathway.

1. ATP synthase (10 protons for three ATP)
   3 ADP [cytoplasm] + 10 H+ [extracellular] + 3 Phosphate [cytoplasm] -> 3 ATP [cytoplasm] + 3 H2O [cytoplasm] + 7 H+ [cytoplasm]

2. NADH dehydrogenase
   3 H+ [cytoplasm] + Nicotinamide adenine dinucleotide - reduced [cytoplasm] + Ubiquinone [cytoplasm] -> 2 H+ [extracellular] + Nicotinamide adenine dinucleotide [cytoplasm] + Ubiquinol [cytoplasm]

3. Quinon:iron(III) oxidoreductase
   2 Iron (Fe3+) [extracellular] + Ubiquinol [cytoplasm] -> 2 Fe2+ [extracellular] + 2 H+ [extracellular] + Ubiquinone [cytoplasm]

Subsystem: Energy Metabolism